AGORA2 Escherichia coli P0304816 5: Lysine metabolism
Organism: Escherichia coli P0304816 5
15 reactions and 11 genes.

reaction | equation | compartment | EC | gene rule | PMID
4HTHDS: 4-hydroxy-tetrahydrodipicolinate synthase | L-Aspartate 4-semialdehyde + Pyruvate <=> 4-hydroxy-tetrahydrodipicolinate + H2O + H+ | cytosol | - | 1116181.3.3098.peg | -
4HTHDR: 4-hydroxy-tetrahydrodipicolinate reductase | 4-hydroxy-tetrahydrodipicolinate + H+ + NADH <=> H2O + NAD+ + 2,3,4,5-Tetrahydrodipicolinate | cytosol | - | 1116181.3.401.peg | -
THDPS: tetrahydrodipicolinate succinylase | H2O + Succinyl-CoA + 2,3,4,5-Tetrahydrodipicolinate => CoA + N-Succinyl-2-L-amino-6-oxoheptanedioate | cytosol | 2.3.1.117 | 1116181.3.543.peg | -
SDPTA: succinyldiaminopimelate transaminase | 2-Oxoglutarate + N-Succinyl-LL-2,6-diaminoheptanedioate <=> L-glutamate + N-Succinyl-2-L-amino-6-oxoheptanedioate | cytosol | 2.6.1.17 | 1116181.3.3989_8.peg | -
APTNAT: 5-aminopentanoate:2-oxoglutarate aminotransferase | 5-Aminopentanoate + 2-Oxoglutarate <=> L-glutamate + 5-Oxopentanoate | cytosol | 2.6.1.48 | - | -
OXPTNDH: glutarate-semialdehyde:NAD+ oxidoreductase | H2O + NAD+ + 5-Oxopentanoate <=> Glutarate + 2 H+ + NADH | cytosol | 1.2.1.20 | - | -
GLCOAS: glutaryl-CoA synthetase | ATP + CoA + Glutarate => ADP + glutaryl-CoA(5-) + phosphate | cytosol | 6.2.1.6 | - | -
DAPDA: N-acetyl-L,L-diaminopimelate deacetylase | H2O + N6-Acetyl-LL-2,6-diaminoheptanedioate <=> LL-2,6-Diaminoheptanedioate + Acetate | cytosol | 3.5.1.47 | 1116181.3.4527_17.peg | -
DAPE: diaminopimelate epimerase | LL-2,6-Diaminoheptanedioate <=> meso-2,6-Diaminoheptanedioate | cytosol | 5.1.1.7 | ECP03048165_RS23195 | -
DAPDC: diaminopimelate decarboxylase | meso-2,6-Diaminoheptanedioate + H+ => CO2 + L-lysine | cytosol | 4.1.1.20 | 1116181.3.2723_21.peg | -
LYSAM: Lysine 2,3-aminomutase (EC 5.4.3.2) | L-lysine <=> (3S)-3,6-Diaminohexanoate | cytosol | 5.4.3.2 | ECP03048165_RS25005 | -
LYSDC: lysine decarboxylase | H+ + L-lysine => 1,5-Diaminopentane + CO2 | cytosol | 4.1.1.18 | ECP03048165_RS24910 or ECP03048165_RS03030 | -
DAPAT: Cadaverine aminotranferase | 1,5-Diaminopentane + 2-Oxoglutarate => L-glutamate + H2O + H+ + Piperideine | cytosol | - | - | -
PPRDNDH: Piperideine dehydrogenase | 2 H2O + NAD+ + Piperideine => 5-Aminopentanoate + H+ + NADH | cytosol | 1.5.1 | - | -
SDPDS: succinyl-diaminopimelate desuccinylase | H2O + N-Succinyl-LL-2,6-diaminoheptanedioate => LL-2,6-Diaminoheptanedioate + Succinate | cytosol | 3.5.1.18 | 1116181.3.3089.peg | -

Genes: 1116181.3.401.peg, 1116181.3.3098.peg, 1116181.3.4527_17.peg, 1116181.3.2723_21.peg, ECP03048165_RS23195, ECP03048165_RS25005, ECP03048165_RS24910, ECP03048165_RS03030, 1116181.3.3089.peg, 1116181.3.3989_8.peg, 1116181.3.543.peg